2702.501 (emmamglass/bacterialvaginosis_interactions): Porphyrin and chlorophyll metabolism
Organism: Gardnerella vaginalis
11 reactions and 11 genes.
The model file names no subsystems; reactions are grouped by the subsystem or pathway that their identifiers have in BiGG, VMH, KEGG or MetaCyc, so a group may be only a fragment of its pathway.
The model names genes by KEGG entries, such as bpsa:BBU_1201. These are probably homologs, not this organism's own genes.

1. CobT, EC 2.4.2.21
   Nicotinate ribonucleotide + Dimethylbenzimidazole <-> Niacin + alpha-Ribazole 5'-phosphate + H+  (cytosol)
   Genes: bpsa:BBU_1201

2. alpha-ribazole 5-phosphate phosphatase, EC 3.1.3.73
   H2O + alpha-Ribazole 5'-phosphate -> alpha-Ribazole + Phosphate  (cytosol)
   Genes: cjk:jk0669

3. (S)-4-Amino-5-oxopentanoate 4,5-aminomutase, EC 5.4.3.8
   L-Glutamate1-semialdehyde <-> 5-Aminolevulinate  (cytosol)
   Genes: ckp:ckrop_1905

4. Magnesium-protoporphyrin IX chelatase, EC 6.6.1.1
   Mg + Protoporphyrin + H2O + ATP <-> Mg-protoporphyrin IX + ADP + Phosphate + 3 H+  (cytosol)
   Genes: ssan:NX02_18490 or mka:MK0192

5. Coproporphyrinogen-Iii:S-Adenosyl-L-Methionine Oxidoreductase(Decarboxylating), EC 1.3.98.3, 1.3.99.22
   CoproporphyrinogenIII + 2 S-Adenosyl-L-methionine <-> ProtoporphyrinogenIX + 2 5'-Deoxyadenosine + 2 CO2 + 2 L-Methionine  (cytosol)
   Genes: sth:STH483

6. S-Adenosyl-L-Methionine:Cobalt-Precorrin-5B (C1)-Methyltransferase, EC 2.1.1.195
   Cobalt-precorrin 5B + S-Adenosyl-L-methionine <-> Cobalt-precorrin 6 + S-Adenosyl-homocysteine + H+  (cytosol)
   Genes: pth:PTH_0951 or fpra:CG447_11805

7. Uroporphyrinogen Methyltransferase, EC 2.1.1.107
   UroporphyrinogenIII + 2 S-Adenosyl-L-methionine <-> 2 S-Adenosyl-homocysteine + H+ + Precorrin 2  (cytosol)
   Genes: tmb:Thimo_2640

8. S-Adenosyl-L-methionine:uroporphyrin-III C-methyltransferase, EC 1.3.1.76
   Precorrin 2 + NAD <-> NADH + 2 H+ + Sirohydrochlorin  (cytosol)
   Genes: tmb:Thimo_2640

9. Anaerobic Cobalt Chelatase, EC 4.99.1.3
   Co2+ + Sirohydrochlorin <-> Cobalt-precorrin 2 + 2 H+  (cytosol)
   Genes: kal:KALB_1452

10. Sirohydrochlorin Ferrochelatase, EC 4.99.1.4
   Fe2+ + Sirohydrochlorin <-> Siroheme + 2 H+  (cytosol)
   Genes: tmb:Thimo_2640

11. adenosylcobyric acid synthase (glutamine-hydrolysing), EC 6.3.5.10
   Adenosyl cobyrinate diamide + 4 H2O + 4 ATP + 4 L-Glutamine <-> Adenosylcobyric acid + 4 ADP + 4 Phosphate + 4 L-Glutamate + 4 H+  (cytosol)
   Genes: dor:Desor_2793

Genes: bpsa:BBU_1201, ckp:ckrop_1905, ssan:NX02_18490, mka:MK0192, sth:STH483, pth:PTH_0951, fpra:CG447_11805, kal:KALB_1452, tmb:Thimo_2640, cjk:jk0669, dor:Desor_2793